Styrene degradation - Bdellovibrio sp. ZAP7
KEGG pathway bdz00643
Organism: Bdellovibrio sp. ZAP7 (Prokaryotes > Bacteria > Bdellovibrionota > Bdellovibrio)
Genes are placed on KEGG's reference pathway by orthology. The organism may not use every step.
Class: Metabolism > Xenobiotics biodegradation and metabolism

[Reactions]
  Homogentisate => 4-Maleylacetoacetate. Homogentisate + Oxygen <=> 4-Maleylacetoacetate (R02519, EC 1.13.11.5). Catalysed by homogentisate 1,2-dioxygenase: DOM22_01425.
  4-Maleylacetoacetate <=> 4-Fumarylacetoacetate (R03181, EC 5.2.1.2). Catalysed by maleylacetoacetate isomerase: maiA (DOM22_01370).
  4-Fumarylacetoacetate => Fumarate + Acetoacetate. Acetoacetate + Fumarate <=> 4-Fumarylacetoacetate + H2O (R01364, EC 3.7.1.2). Catalysed by fumarylacetoacetate (FAA) hydrolase: DOM22_01385.
